Selenoamino acid metabolism in Corynebacterium glutamicum ATCC 13032
Subsystem of eciCG875 (xueliang20/MPECMM), a genome-scale metabolic model of Corynebacterium glutamicum ATCC 13032. It holds 3 reactions.
The model file names no subsystems; reactions are grouped by the subsystem or pathway that their identifiers have in BiGG, VMH, KEGG or MetaCyc, so a group may be only a fragment of its pathway.

reaction | equation | compartment | EC | gene rule | PMID
SELADT: Selenate adenylyltransferase | ATP + H+ + Selenate → Diphosphate + Adenylylselenate | cytosol | 2.7.7.4 | - | - Closed in the default model.
SELADT_No1: Selenate adenylyltransferase | ATP [cytosol] + H+ [cytosol] + Selenate [cytosol] + 8.02402e-06 prot_Q8NLX2 → Diphosphate [cytosol] + Adenylylselenate [cytosol] | several | 2.7.7.4 | - | -
SELADT_No2: Selenate adenylyltransferase | ATP [cytosol] + H+ [cytosol] + Selenate [cytosol] + 1.04231e-05 prot_Q8NLX1 → Diphosphate [cytosol] + Adenylylselenate [cytosol] | several | 2.7.7.4 | - | -